Glycolysis / Gluconeogenesis - Actinomyces sp. oral taxon 897
KEGG pathway acto00010
Organism: Actinomyces sp. oral taxon 897 (Prokaryotes > Bacteria > Actinomycetota > Actinomyces)
The steps and any description are KEGG's general ones. This genome's genes are matched to them by orthology.
Class: Metabolism > Carbohydrate metabolism

Glycolysis is the process of converting glucose into pyruvate and generating small amounts of ATP (energy) and NADH (reducing power). It is a central pathway that produces important precursor metabolites: six-carbon compounds of glucose-6P and fructose-6P and three-carbon compounds of glycerone-P, glyceraldehyde-3P, glycerate-3P, phosphoenolpyruvate, and pyruvate. Acetyl-CoA, another important precursor metabolite, is produced by oxidative decarboxylation of pyruvate. When the enzyme genes of this pathway are examined in completely sequenced genomes, the reaction steps of three-carbon compounds from glycerone-P to pyruvate form a conserved core module, which is found in almost all organisms and which sometimes contains operon structures in bacterial genomes. Gluconeogenesis is a synthesis pathway of glucose from noncarbohydrate precursors. It is essentially a reversal of glycolysis with minor variations of alternative paths.

## Glycolysis (Embden-Meyerhof pathway), glucose => pyruvate (module M00001, complete in this genome)
Step 1: alpha-D-Glucose => alpha-D-Glucose 6-phosphate. ATP + alpha-D-Glucose <=> ADP + alpha-D-Glucose 6-phosphate (R01786, EC 2.7.1.2). Catalysed by glucokinase: C3V41_09575, C3V41_00800. Alternatively: Polyphosphate + alpha-D-Glucose <=> Polyphosphate + alpha-D-Glucose 6-phosphate (R02189, EC 2.7.1.63). Catalysed by polyphosphate glucokinase: C3V41_06585, C3V41_11060.
Step 2: alpha-D-Glucose 6-phosphate <=> D-Fructose 6-phosphate (R13199, EC 5.3.1.9). Catalysed by glucose-6-phosphate isomerase: C3V41_02890.
Step 3: D-Fructose 6-phosphate => D-Fructose 1,6-bisphosphate. ATP + D-Fructose 6-phosphate <=> ADP + D-Fructose 1,6-bisphosphate (R00756, EC 2.7.1.11). Catalysed by 6-phosphofructokinase 1: C3V41_01275; ATP-dependent phosphofructokinase / diphosphate-dependent phosphofructokinase: C3V41_03080.
Step 4: D-Fructose 1,6-bisphosphate <=> Glycerone phosphate + D-Glyceraldehyde 3-phosphate (R01068, EC 4.1.2.13). Catalysed by fructose-bisphosphate aldolase, class I: C3V41_05485; fructose-bisphosphate aldolase, class II: C3V41_11270.
Step 5: Glycerone phosphate <=> D-Glyceraldehyde 3-phosphate. D-Glyceraldehyde 3-phosphate <=> Glycerone phosphate (R01015, EC 5.3.1.1). Catalysed by triosephosphate isomerase (TIM): C3V41_03350.
Step 6: D-Glyceraldehyde 3-phosphate <=> 3-Phospho-D-glyceroyl phosphate. D-Glyceraldehyde 3-phosphate + Orthophosphate + NAD+ <=> 3-Phospho-D-glyceroyl phosphate + NADH + H+ (R01061, EC 1.2.1.12). Catalysed by glyceraldehyde 3-phosphate dehydrogenase (phosphorylating): gap (C3V41_03360).
Step 7: 3-Phospho-D-glyceroyl phosphate <=> 3-Phospho-D-glycerate. ATP + 3-Phospho-D-glycerate <=> ADP + 3-Phospho-D-glyceroyl phosphate (R01512, EC 2.7.2.3). Catalysed by phosphoglycerate kinase: pgk (C3V41_03355).
Step 8: 3-Phospho-D-glycerate <=> 2-Phospho-D-glycerate. 2-Phospho-D-glycerate <=> 3-Phospho-D-glycerate (R01518, EC 5.4.2.11). Catalysed by 2,3-bisphosphoglycerate-dependent phosphoglycerate mutase: gpmA (C3V41_10415); 2,3-bisphosphoglycerate-dependent phosphoglycerate mutase: C3V41_02570.
Step 9: 2-Phospho-D-glycerate <=> Phosphoenolpyruvate. 2-Phospho-D-glycerate <=> Phosphoenolpyruvate + H2O (R00658, EC 4.2.1.11). Catalysed by enolase 1/2/3: C3V41_10420.
Step 10: Phosphoenolpyruvate => Pyruvate. ATP + Pyruvate <=> ADP + Phosphoenolpyruvate (R00200, EC 2.7.1.40). Catalysed by pyruvate kinase: pyk (C3V41_03790).

## Gluconeogenesis, oxaloacetate => fructose-6P (module M00003, partly present)
Step 1: Oxaloacetate => Phosphoenolpyruvate. GTP + Oxaloacetate <=> GDP + Phosphoenolpyruvate + CO2 (R00431, EC 4.1.1.32). Catalysed by phosphoenolpyruvate carboxykinase (GTP): C3V41_01260, C3V41_11370. Alternatively: ITP + Oxaloacetate <=> IDP + Phosphoenolpyruvate + CO2 (R00726, EC 4.1.1.32). Catalysed by phosphoenolpyruvate carboxykinase (GTP): C3V41_01260, C3V41_11370.
Step 2: Phosphoenolpyruvate <=> 2-Phospho-D-glycerate. Reaction R00658 (C3V41_10420), as in step 9 of module M00001.
Step 3: 2-Phospho-D-glycerate <=> 3-Phospho-D-glycerate. Reaction R01518 (gpmA, C3V41_02570), as in step 8 of module M00001.
Step 4: 3-Phospho-D-glycerate <=> 3-Phospho-D-glyceroyl phosphate. Reaction R01512 (pgk), as in step 7 of module M00001.
Step 5: 3-Phospho-D-glyceroyl phosphate <=> D-Glyceraldehyde 3-phosphate. Reaction R01061 (gap), as in step 6 of module M00001.
Step 6: D-Glyceraldehyde 3-phosphate <=> Glycerone phosphate. Reaction R01015 (C3V41_03350), as in step 5 of module M00001.
Step 7: Glycerone phosphate + D-Glyceraldehyde 3-phosphate <=> D-Fructose 1,6-bisphosphate. Reaction R01068 (C3V41_05485, C3V41_11270), as in step 4 of module M00001.
Step 8: D-Fructose 1,6-bisphosphate => D-Fructose 6-phosphate. Reaction R00762. No gene is listed for this step.

## Further reactions
- Pyruvate + Thiamin diphosphate => 2-(alpha-Hydroxyethyl)thiamine diphosphate. Pyruvate + Thiamin diphosphate <=> 2-(alpha-Hydroxyethyl)thiamine diphosphate + CO2 (R00014, EC 1.2.4.1). Catalysed by pyruvate dehydrogenase E1 component: aceE (C3V41_04435).
- 2-(alpha-Hydroxyethyl)thiamine diphosphate + Enzyme N6-(lipoyl)lysine <=> [Dihydrolipoyllysine-residue acetyltransferase] S-acetyldihydrolipoyllysine + Thiamin diphosphate (R03270, EC 1.2.4.1). Catalysed by pyruvate dehydrogenase E1 component: aceE.
- [Dihydrolipoyllysine-residue acetyltransferase] S-acetyldihydrolipoyllysine <=> Acetyl-CoA + Enzyme N6-(dihydrolipoyl)lysine. Acetyl-CoA + Enzyme N6-(dihydrolipoyl)lysine <=> CoA + [Dihydrolipoyllysine-residue acetyltransferase] S-acetyldihydrolipoyllysine (R02569, EC 2.3.1.12). Catalysed by pyruvate dehydrogenase E2 component (dihydrolipoyllysine-residue acetyltransferase): sucB (C3V41_04015).
- alpha-D-Glucose <=> beta-D-Glucose (R01602, EC 5.1.3.3). Catalysed by aldose 1-epimerase: C3V41_06235.
- beta-D-Glucose => beta-D-Glucose 6-phosphate. ATP + beta-D-Glucose <=> ADP + beta-D-Glucose 6-phosphate (R01600, EC 2.7.1.2). Catalysed by glucokinase: C3V41_09575, C3V41_00800.
- beta-D-Glucose => beta-D-Glucose 6-phosphate. Polyphosphate + beta-D-Glucose <=> Polyphosphate + beta-D-Glucose 6-phosphate (R02187, EC 2.7.1.63). Catalysed by polyphosphate glucokinase: C3V41_06585, C3V41_11060.
- alpha-D-Glucose 6-phosphate <=> beta-D-Glucose 6-phosphate (R02739, EC 5.1.3.15, 5.3.1.9). Catalysed by glucose-6-phosphate 1-epimerase: C3V41_03910; glucose-6-phosphate isomerase: C3V41_02890.
- alpha-D-Glucose 6-phosphate <=> beta-D-Fructose 6-phosphate (R02740, EC 5.3.1.9). Catalysed by glucose-6-phosphate isomerase: C3V41_02890.
- D-Fructose 6-phosphate <=> D-Fructose 1,6-bisphosphate. Diphosphate + D-Fructose 6-phosphate <=> Orthophosphate + D-Fructose 1,6-bisphosphate (R00764, EC 2.7.1.90). Catalysed by diphosphate-dependent phosphofructokinase: C3V41_02850; ATP-dependent phosphofructokinase / diphosphate-dependent phosphofructokinase: C3V41_03080.
- Pyruvate <=> Phosphoenolpyruvate. ATP + Pyruvate + Orthophosphate <=> AMP + Phosphoenolpyruvate + Diphosphate (R00206, EC 2.7.9.1). Catalysed by pyruvate, orthophosphate dikinase: C3V41_12655.
- (S)-Lactate <=> Pyruvate. (S)-Lactate + NAD+ <=> Pyruvate + NADH + H+ (R00703, EC 1.1.1.27). Catalysed by L-lactate dehydrogenase: C3V41_04825.
- D-Glucose 1-phosphate <=> alpha-D-Glucose 6-phosphate (R00959, EC 5.4.2.2). Catalysed by phosphoglucomutase: C3V41_09020.
- D-Glucose => alpha-D-Glucose 6-phosphate. Protein N(pi)-phospho-L-histidine + D-Glucose <=> Protein histidine + alpha-D-Glucose 6-phosphate (R02738, EC 2.7.1.199). Catalysed by sugar PTS system EIIA component: C3V41_00425.
- Salicin => Salicin 6-phosphate. Protein N(pi)-phospho-L-histidine + Salicin <=> Protein histidine + Salicin 6-phosphate (R04394, EC 2.7.1.-). Catalysed by sugar PTS system EIIA component: C3V41_00425.
- Salicin 6-phosphate => beta-D-Glucose 6-phosphate. Salicin 6-phosphate + H2O <=> Salicyl alcohol + beta-D-Glucose 6-phosphate (R05134, EC 3.2.1.86). Catalysed by 6-phospho-beta-glucosidase: C3V41_03385.
- Arbutin => Arbutin 6-phosphate. Protein N(pi)-phospho-L-histidine + Arbutin <=> Protein histidine + Arbutin 6-phosphate (R05132, EC 2.7.1.-). Catalysed by sugar PTS system EIIA component: C3V41_00425.
- Arbutin 6-phosphate => beta-D-Glucose 6-phosphate. Arbutin 6-phosphate + H2O <=> Hydroquinone + beta-D-Glucose 6-phosphate (R05133, EC 3.2.1.86). Catalysed by 6-phospho-beta-glucosidase: C3V41_03385.

## Modules complete in this genome
- Glycolysis, core module involving three-carbon compounds (M00002)
- Glycolysis (Embden-Meyerhof pathway), glucose => pyruvate (M00001)
